Biotin metabolism in Clostridium botulinum
Subsystem of 1491.662 (emmamglass/PATHGENN), a genome-scale metabolic model of Clostridium botulinum. It holds 5 reactions and 5 genes.
The model file names no subsystems; reactions are grouped by the subsystem or pathway that their identifiers have in BiGG, VMH, KEGG or MetaCyc, so a group may be only a fragment of its pathway.
Gene identifiers with a prefix, such as fad:CDH04_04940, appear to be sequence matches in KEGG and can belong to other species.

reaction | equation | compartment | EC | gene rule | PMID
Pimelyl-[Acyl-Carrier Protein] Methyl Ester Hydrolase | O-[S-(6-methoxycarbonylhexanoyl)pantetheine-4'-phosphoryl]-L-serine(1-) residue + H2O <=> 7-Hydroxy-7-oxoheptanoyl-[acyl-carrier protein] + Methanol | cytosol | 3.1.1.85 | fad:CDH04_04940 | -
Biotin:CoA ligase (AMP-forming) | BIOT + ATP => Biotinyl-5-AMP + PPi | cytosol | 6.2.1.11, 6.3.4.10, 6.3.4.11 | wci:WS105_0555 or cby:CLM_1275 | -
Biotinyl-5'-AMP:apo-[carboxylase] ligase (AMP-forming) | Apo-[carboxylase] + Biotinyl-5-AMP <=> AMP + 2 H+ + Holo-[carboxylase] | cytosol | 6.3.4.10, 6.3.4.11, 6.3.4.15 | wci:WS105_0555 or cby:CLM_1275 | -
S-Adenosyl-L-Methionine:Malonyl-Coa O-Methyltransferase | S-Adenosyl-L-methionine + Malonyl-CoA <=> Malonyl-CoA methyl ester + S-Adenosyl-homocysteine | cytosol | 2.1.1.197 | pvc:G3341_14790 | -
7,8-Diaminononanoate:carbon-dioxide cyclo-ligase | 7-8-Diaminononanoate + ATP + CO2 => Dethiobiotin + ADP + Phosphate + 3 H+ | cytosol | 6.3.3.3 | cby:CLM_2467 | -

Genes: fad:CDH04_04940, wci:WS105_0555, cby:CLM_1275, pvc:G3341_14790, cby:CLM_2467